A KEGG organism pathway
Organism: Pseudomonas sp. NC02 (Prokaryotes > Bacteria > other Gammaproteobacteria > Pseudomonas)
Projected from a reference pathway through KEGG orthologs, so not all of it need apply to this organism.
Only part of this genome's gene assignments is listed here.

[Interactions and regulation (reference wiring, genes placed by orthology)]
- UDPMurNAc(oyl-L-Ala-D-gamma-Glu-L-Lys-D-Ala-D-Ala) inhibits C0058_17805 [ampR].
- C0058_17805 [ampR] represses expression of C0058_17810 [ampC].
- Colistin (INN)/Polymyxin B (INN) indirectly activates C0058_15930 [parS].
- C0058_08775 [nagZ]/C0058_20135 [nagZ]/C0058_20140 [nagZ] indirectly inhibits C0058_17805 [ampR].
- C0058_20270 [oprD] activates beta-Lactam antibiotics.
- beta-Lactam antibiotics inhibits C0058_02050 [mrcA], mrdA, C0058_27130 [ftsI] and mexA/C0058_21705 [acrA].
- C0058_17810 [ampC] inhibits beta-Lactam antibiotics.

[Genes]
- C0058_08775: beta-N-acetylhexosaminidase [K01207; EC 3.2.1.52]
- C0058_20135: glycoside hydrolase [K01207; EC 3.2.1.52]
- C0058_20140: glycoside hydrolase [K01207; EC 3.2.1.52]
- C0058_17810: class C beta-lactamase [K01467; EC 3.5.2.6]
- mexA (C0058_06840): MexA family multidrug efflux RND transporter periplasmic adaptor subunit [K03585]
- C0058_21705: efflux RND transporter periplasmic adaptor subunit [K03585]
- C0058_27130: penicillin-binding protein 2 [K03587; EC 3.4.16.4]
- C0058_02050: carboxypeptidase\/penicillin-binding protein 1A [K05366; EC 2.4.99.28, 3.4.16.4]
- mrdA (C0058_22260): (GenBank) penicillin-binding protein 2 [K05515; EC 3.4.16.4]
- mrdA (C0058_28595): (GenBank) penicillin-binding protein 2 [K05515; EC 3.4.16.4]
- C0058_17805: LysR family transcriptional regulator [K17850]
- C0058_15930: HAMP domain-containing protein [K18072; EC 2.7.13.3]
- C0058_20270: outer membrane porin, OprD family [K18093; EC 3.4.21.-]

Name of this pathway: beta-Lactam resistance - Pseudomonas sp. NC02
KEGG pathway psnc01501
Class: Human Diseases > Drug resistance: antimicrobial
